KBase model GCF_001685435.2: D-Alanine metabolism
Organism: Salimicrobium jeotgali
3 reactions and 2 genes.
The model file names no subsystems; reactions are grouped by the subsystem or pathway that their identifiers have in BiGG, VMH, KEGG or MetaCyc, so a group may be only a fragment of its pathway.

1. alanine racemase, EC 5.1.1.1
   L-Alanine <=> D-Alanine  (cytosol)
   Genes: AAV35_RS11895

2. D-Alanine:2-oxoglutarate aminotransferase, EC 2.6.1.21
   2-Oxoglutarate + D-Alanine <=> Pyruvate + D-Glutamate  (cytosol)
   Genes: AAV35_RS09805

3. D-AlanineD-Alanine ligase (ADP-forming), EC 6.3.2.4
   ATP + 2 D-Alanine => ADP + Phosphate + H+ + Ala-Ala  (cytosol)